Unassigned in Escherichia coli P0298942 11
Subsystem of AGORA2 Escherichia coli P0298942 11, a genome-scale metabolic model of Escherichia coli P0298942 11, version 2.01. It holds 5 reactions and 3 genes.

reaction | equation | compartment | EC | gene rule | PMID
Propanoate:CoA ligase (AMP-forming) irreversible | ATP + proton + Propionate → Propinol adenylate + Diphosphate | cytosol | - | ECP029894211_RS01945 | -
Propinol Adenylate:Coa Ligase (AMP-Forming) Ec:6.2.1.17 Ec:6.2.1.1 | Propinol adenylate + Coenzyme A ⇌ AMP + proton + Propanoyl-CoA | cytosol | 6.2.1.17 | ECP029894211_RS01945 | -
ATP:(R)-Glycerate 3-Phosphotransferase Ec:2.7.1.31 | ATP + D-glycerate → 3-Phospho-D-glycerate + ADP + proton | cytosol | 2.7.1.31 | ECP029894211_RS19760 | -
Isocitrate:NADP+ Oxidoreductase (Decarboxylating) Ec:1.1.1.42 | Isocitrate + Nicotinamide adenine dinucleotide phosphate ⇌ oxalatosuccinate(3-) + proton + Nicotinamide adenine dinucleotide phosphate - reduced | cytosol | 1.1.1.42 | ECP029894211_RS16280 | -
Oxalosuccinate:NADP+ Oxidoreductase (Decarboxylating) Ec:1.1.1.42 | oxalatosuccinate(3-) + proton → 2-Oxoglutarate + Carbon dioxide | cytosol | 1.1.1.42 | ECP029894211_RS16280 | -

Genes: ECP029894211_RS16280, ECP029894211_RS01945, ECP029894211_RS19760